A KEGG organism pathway
Organism: Pseudoalteromonas sp. MM1 (Prokaryotes > Bacteria > other Gammaproteobacteria > Pseudoalteromonas) (part 2 of 8)
Projected from a reference pathway through KEGG orthologs, so not all of it need apply to this organism.

## Reaction sequence 6
6) New starting compound: 2-Oxobutanoate <=> (S)-2-Aceto-2-hydroxybutanoate. Pyruvate + 2-Oxobutanoate <=> (S)-2-Aceto-2-hydroxybutanoate + CO2 (R08648, EC 2.2.1.6). Catalysed by acetolactate synthase I/II/III large subunit: ilvG, ilvB-1; acetolactate synthase I/III small subunit: ilvH; acetolactate synthase II small subunit: ilvM.
7) (S)-2-Aceto-2-hydroxybutanoate <=> (R)-3-Hydroxy-3-methyl-2-oxopentanoate (R05069, EC 1.1.1.86). Catalysed by ketol-acid reductoisomerase: ilvC.
8) (R)-3-Hydroxy-3-methyl-2-oxopentanoate => (R)-2,3-Dihydroxy-3-methylpentanoate. (R)-2,3-Dihydroxy-3-methylpentanoate + NADP+ <=> (R)-3-Hydroxy-3-methyl-2-oxopentanoate + NADPH + H+ (R05068, EC 1.1.1.86). Catalysed by ketol-acid reductoisomerase: ilvC.
9) (R)-2,3-Dihydroxy-3-methylpentanoate <=> (S)-3-Methyl-2-oxopentanoic acid. (R)-2,3-Dihydroxy-3-methylpentanoate <=> (S)-3-Methyl-2-oxopentanoic acid + H2O (R05070, EC 4.2.1.9). Catalysed by dihydroxy-acid dehydratase: ilvD.
10) (S)-3-Methyl-2-oxopentanoic acid <=> L-Isoleucine. L-Isoleucine + 2-Oxoglutarate <=> (S)-3-Methyl-2-oxopentanoic acid + L-Glutamate (R02199, EC 2.6.1.42). Catalysed by branched-chain amino acid aminotransferase: PspMM1_19090.

## Reaction sequence 7
1) 5-Phospho-alpha-D-ribose 1-diphosphate + L-Glutamine <=> 5-Phosphoribosylamine. 5-Phosphoribosylamine + Diphosphate + L-Glutamate <=> L-Glutamine + 5-Phospho-alpha-D-ribose 1-diphosphate + H2O (R01072, EC 2.4.2.14). Catalysed by amidophosphoribosyltransferase: purF (PspMM1_22400).
2) 5-Phosphoribosylamine <=> 5'-Phosphoribosylglycinamide. ATP + 5-Phosphoribosylamine + Glycine <=> ADP + Orthophosphate + 5'-Phosphoribosylglycinamide (R04144, EC 6.3.4.13). Catalysed by phosphoribosylamine---glycine ligase: purD (PspMM1_28480).
3) 5'-Phosphoribosylglycinamide <=> 5'-Phosphoribosyl-N-formylglycinamide. 10-Formyltetrahydrofolate + 5'-Phosphoribosylglycinamide <=> Tetrahydrofolate + 5'-Phosphoribosyl-N-formylglycinamide (R04325, EC 2.1.2.2). Catalysed by phosphoribosylglycinamide formyltransferase 1: purN (PspMM1_11900).
4) 5'-Phosphoribosyl-N-formylglycinamide <=> 2-(Formamido)-N1-(5'-phosphoribosyl)acetamidine. ATP + 5'-Phosphoribosyl-N-formylglycinamide + L-Glutamine + H2O <=> ADP + Orthophosphate + 2-(Formamido)-N1-(5'-phosphoribosyl)acetamidine + L-Glutamate (R04463, EC 6.3.5.3). Catalysed by phosphoribosylformylglycinamidine synthase: purL (PspMM1_07770).
5) 2-(Formamido)-N1-(5'-phosphoribosyl)acetamidine <=> Aminoimidazole ribotide. ATP + 2-(Formamido)-N1-(5'-phosphoribosyl)acetamidine <=> ADP + Orthophosphate + Aminoimidazole ribotide (R04208, EC 6.3.3.1). Catalysed by phosphoribosylformylglycinamidine cyclo-ligase: purM (PspMM1_11910).
6) Aminoimidazole ribotide <=> 5-Carboxyamino-1-(5-phospho-D-ribosyl)imidazole. ATP + Aminoimidazole ribotide + HCO3- <=> ADP + Orthophosphate + 5-Carboxyamino-1-(5-phospho-D-ribosyl)imidazole (R07404, EC 6.3.4.18). Catalysed by 5-(carboxyamino)imidazole ribonucleotide synthase: purK (PspMM1_16210).
7) 5-Carboxyamino-1-(5-phospho-D-ribosyl)imidazole <=> 1-(5-Phospho-D-ribosyl)-5-amino-4-imidazolecarboxylate (R07405, EC 5.4.99.18). Catalysed by 5-(carboxyamino)imidazole ribonucleotide mutase: purE (PspMM1_16220).
8) 1-(5-Phospho-D-ribosyl)-5-amino-4-imidazolecarboxylate <=> 1-(5'-Phosphoribosyl)-5-amino-4-(N-succinocarboxamide)-imidazole. ATP + 1-(5-Phospho-D-ribosyl)-5-amino-4-imidazolecarboxylate + L-Aspartate <=> ADP + Orthophosphate + 1-(5'-Phosphoribosyl)-5-amino-4-(N-succinocarboxamide)-imidazole (R04591, EC 6.3.2.6). Catalysed by phosphoribosylaminoimidazole-succinocarboxamide synthase: purC (PspMM1_27640).
9) 1-(5'-Phosphoribosyl)-5-amino-4-(N-succinocarboxamide)-imidazole <=> 1-(5'-Phosphoribosyl)-5-amino-4-imidazolecarboxamide. 1-(5'-Phosphoribosyl)-5-amino-4-(N-succinocarboxamide)-imidazole <=> Fumarate + 1-(5'-Phosphoribosyl)-5-amino-4-imidazolecarboxamide (R04559, EC 4.3.2.2). Catalysed by adenylosuccinate lyase: PspMM1_17460.
10) 1-(5'-Phosphoribosyl)-5-amino-4-imidazolecarboxamide <=> 1-(5'-Phosphoribosyl)-5-formamido-4-imidazolecarboxamide. 10-Formyltetrahydrofolate + 1-(5'-Phosphoribosyl)-5-amino-4-imidazolecarboxamide <=> Tetrahydrofolate + 1-(5'-Phosphoribosyl)-5-formamido-4-imidazolecarboxamide (R04560, EC 2.1.2.3). Catalysed by phosphoribosylaminoimidazolecarboxamide formyltransferase / IMP cyclohydrolase: purH (PspMM1_28460).
11) 1-(5'-Phosphoribosyl)-5-formamido-4-imidazolecarboxamide <=> IMP. IMP + H2O <=> 1-(5'-Phosphoribosyl)-5-formamido-4-imidazolecarboxamide (R01127, EC 3.5.4.10). Catalysed by phosphoribosylaminoimidazolecarboxamide formyltransferase / IMP cyclohydrolase: purH.

## Reaction sequence 8
1) L-Glutamate <=> L-Glutamyl-tRNA(Glu). tRNA(Glu) + L-Glutamate + ATP <=> L-Glutamyl-tRNA(Glu) + Diphosphate + AMP (R05578, EC 6.1.1.17). Catalysed by glutamyl-tRNA synthetase: gltX (PspMM1_25110).
2) L-Glutamyl-tRNA(Glu) <=> (S)-4-Amino-5-oxopentanoate. L-Glutamyl-tRNA(Glu) + NADPH + H+ <=> (S)-4-Amino-5-oxopentanoate + tRNA(Glu) + NADP+ (R04109, EC 1.2.1.70). Catalysed by glutamyl-tRNA reductase: hemA (PspMM1_21550).
3) (S)-4-Amino-5-oxopentanoate <=> 5-Aminolevulinate. 5-Aminolevulinate <=> (S)-4-Amino-5-oxopentanoate (R02272, EC 5.4.3.8). Catalysed by glutamate-1-semialdehyde 2,1-aminomutase: hemL (PspMM1_08590).
4) 5-Aminolevulinate <=> Porphobilinogen. 2 5-Aminolevulinate <=> Porphobilinogen + 2 H2O (R00036, EC 4.2.1.24). Catalysed by porphobilinogen synthase: hemB (PspMM1_31340).
5) Porphobilinogen <=> Hydroxymethylbilane. 4 Porphobilinogen + H2O <=> Hydroxymethylbilane + 4 Ammonia (R00084, EC 2.5.1.61). Catalysed by hydroxymethylbilane synthase: hemC (PspMM1_01040).
6) Hydroxymethylbilane <=> Uroporphyrinogen III. Hydroxymethylbilane <=> Uroporphyrinogen III + H2O (R03165, EC 4.2.1.75). Catalysed by uroporphyrinogen III methyltransferase / synthase: PspMM1_01050.
7) Uroporphyrinogen III <=> Coproporphyrinogen III. Uroporphyrinogen III <=> Coproporphyrinogen III + 4 CO2 (R03197, EC 4.1.1.37). Catalysed by uroporphyrinogen decarboxylase: hemE (PspMM1_30930).
8) Coproporphyrinogen III <=> Protoporphyrinogen IX. Coproporphyrinogen III + Oxygen <=> Protoporphyrinogen IX + 2 CO2 + 2 H2O (R03220, EC 1.3.3.3). Catalysed by coproporphyrinogen III oxidase: hemF (PspMM1_00290). Alternatively: Coproporphyrinogen III + 2 S-Adenosyl-L-methionine <=> Protoporphyrinogen IX + 2 CO2 + 2 L-Methionine + 2 5'-Deoxyadenosine (R06895, EC 1.3.98.3). Catalysed by oxygen-independent coproporphyrinogen III oxidase: hemN (PspMM1_02920).
9) Protoporphyrinogen IX <=> Protoporphyrin. Protoporphyrinogen IX + 3 Acceptor <=> Protoporphyrin + 3 Reduced acceptor (R12605, EC 1.3.99.-). Catalysed by protoporphyrinogen IX oxidase: PspMM1_08610.
10) Protoporphyrin <=> Heme. Protoporphyrin + Fe2+ <=> Heme + 2 H+ (R00310, EC 4.98.1.1). Catalysed by protoporphyrin/coproporphyrin ferrochelatase: hemH2 (PspMM1_32500).

## Reaction sequence 9
1) 5-Phospho-alpha-D-ribose 1-diphosphate <=> 1-(5-Phospho-D-ribosyl)-ATP. 1-(5-Phospho-D-ribosyl)-ATP + Diphosphate <=> ATP + 5-Phospho-alpha-D-ribose 1-diphosphate (R01071, EC 2.4.2.17). Catalysed by ATP phosphoribosyltransferase: hisG (PspMM1_37290).
2) 1-(5-Phospho-D-ribosyl)-ATP <=> Phosphoribosyl-AMP. 1-(5-Phospho-D-ribosyl)-ATP + H2O <=> Phosphoribosyl-AMP + Diphosphate (R04035, EC 3.6.1.31). Catalysed by phosphoribosyl-AMP cyclohydrolase / phosphoribosyl-ATP pyrophosphohydrolase: hisI (PspMM1_37220).
3) Phosphoribosyl-AMP <=> 5-(5-Phospho-D-ribosylaminoformimino)-1-(5-phosphoribosyl)-imidazole-4-carboxamide. Phosphoribosyl-AMP + H2O <=> 5-(5-Phospho-D-ribosylaminoformimino)-1-(5-phosphoribosyl)-imidazole-4-carboxamide (R04037, EC 3.5.4.19). Catalysed by phosphoribosyl-AMP cyclohydrolase / phosphoribosyl-ATP pyrophosphohydrolase: hisI.
4) 5-(5-Phospho-D-ribosylaminoformimino)-1-(5-phosphoribosyl)-imidazole-4-carboxamide <=> N-(5'-Phospho-D-1'-ribulosylformimino)-5-amino-1-(5''-phospho-D-ribosyl)-4-imidazolecarboxamide (R04640, EC 5.3.1.16). Catalysed by phosphoribosylformimino-5-aminoimidazole carboxamide ribotide isomerase: hisA (PspMM1_37240).
5) N-(5'-Phospho-D-1'-ribulosylformimino)-5-amino-1-(5''-phospho-D-ribosyl)-4-imidazolecarboxamide <=> D-erythro-1-(Imidazol-4-yl)glycerol 3-phosphate. N-(5'-Phospho-D-1'-ribulosylformimino)-5-amino-1-(5''-phospho-D-ribosyl)-4-imidazolecarboxamide + L-Glutamine <=> D-erythro-1-(Imidazol-4-yl)glycerol 3-phosphate + 1-(5'-Phosphoribosyl)-5-amino-4-imidazolecarboxamide + L-Glutamate (R04558, EC 4.3.2.10). Catalysed by imidazole glycerol-phosphate synthase subunit HisF: hisF (PspMM1_37230); imidazole glycerol-phosphate synthase subunit HisH: hisH (PspMM1_37250).
6) D-erythro-1-(Imidazol-4-yl)glycerol 3-phosphate <=> 3-(Imidazol-4-yl)-2-oxopropyl phosphate. D-erythro-1-(Imidazol-4-yl)glycerol 3-phosphate <=> 3-(Imidazol-4-yl)-2-oxopropyl phosphate + H2O (R03457, EC 4.2.1.19). Catalysed by imidazoleglycerol-phosphate dehydratase / histidinol-phosphatase: hisB (PspMM1_37260).
7) 3-(Imidazol-4-yl)-2-oxopropyl phosphate <=> L-Histidinol phosphate. L-Histidinol phosphate + 2-Oxoglutarate <=> 3-(Imidazol-4-yl)-2-oxopropyl phosphate + L-Glutamate (R03243, EC 2.6.1.9). Catalysed by histidinol-phosphate aminotransferase: hisC (PspMM1_37270).
8) L-Histidinol phosphate <=> L-Histidinol. L-Histidinol phosphate + H2O <=> L-Histidinol + Orthophosphate (R03013, EC 3.1.3.15). Catalysed by imidazoleglycerol-phosphate dehydratase / histidinol-phosphatase: hisB.
9) L-Histidinol <=> L-Histidinal. L-Histidinol + NAD+ <=> L-Histidinal + NADH + H+ (R03012, EC 1.1.1.23). Catalysed by histidinol dehydrogenase: hisD_2 (PspMM1_37280).
10) L-Histidinal <=> L-Histidine. L-Histidinal + H2O + NAD+ <=> L-Histidine + NADH + H+ (R01163, EC 1.1.1.23). Catalysed by histidinol dehydrogenase: hisD_2.

## Reaction sequence 10
1) L-Aspartate <=> 4-Phospho-L-aspartate. ATP + L-Aspartate <=> ADP + 4-Phospho-L-aspartate (R00480, EC 2.7.2.4). Catalysed by aspartate kinase: PspMM1_06360, lysC (PspMM1_19480); bifunctional aspartokinase / homoserine dehydrogenase 1: thrA (PspMM1_07490); bifunctional aspartokinase / homoserine dehydrogenase 2: metL (PspMM1_03210).
2) 4-Phospho-L-aspartate <=> L-Aspartate 4-semialdehyde. L-Aspartate 4-semialdehyde + Orthophosphate + NADP+ <=> 4-Phospho-L-aspartate + NADPH + H+ (R02291, EC 1.2.1.11). Catalysed by aspartate-semialdehyde dehydrogenase: asd-2 (PspMM1_22470), asd (PspMM1_37660).
3) L-Aspartate 4-semialdehyde <=> (2S,4S)-4-Hydroxy-2,3,4,5-tetrahydrodipicolinate. L-Aspartate 4-semialdehyde + Pyruvate <=> (2S,4S)-4-Hydroxy-2,3,4,5-tetrahydrodipicolinate + H2O (R10147, EC 4.3.3.7). Catalysed by 4-hydroxy-tetrahydrodipicolinate synthase: dapA_2 (PspMM1_01980), dapA_3 (PspMM1_36230).
4) (2S,4S)-4-Hydroxy-2,3,4,5-tetrahydrodipicolinate <=> 2,3,4,5-Tetrahydrodipicolinate. 2,3,4,5-Tetrahydrodipicolinate + NAD+ + H2O <=> (2S,4S)-4-Hydroxy-2,3,4,5-tetrahydrodipicolinate + NADH + H+ (R04198, EC 1.17.1.8). Catalysed by 4-hydroxy-tetrahydrodipicolinate reductase: dapB (PspMM1_19830). Alternatively: 2,3,4,5-Tetrahydrodipicolinate + NADP+ + H2O <=> (2S,4S)-4-Hydroxy-2,3,4,5-tetrahydrodipicolinate + NADPH + H+ (R04199, EC 1.17.1.8). Catalysed by 4-hydroxy-tetrahydrodipicolinate reductase: dapB.
5) 2,3,4,5-Tetrahydrodipicolinate <=> N-Succinyl-2-L-amino-6-oxoheptanedioate. Succinyl-CoA + 2,3,4,5-Tetrahydrodipicolinate + H2O <=> CoA + N-Succinyl-2-L-amino-6-oxoheptanedioate (R04365, EC 2.3.1.117). Catalysed by 2,3,4,5-tetrahydropyridine-2,6-dicarboxylate N-succinyltransferase: dapD_1 (PspMM1_01970), dapD_2 (PspMM1_22110).
6) N-Succinyl-2-L-amino-6-oxoheptanedioate <=> N-Succinyl-LL-2,6-diaminoheptanedioate. N-Succinyl-LL-2,6-diaminoheptanedioate + 2-Oxoglutarate <=> N-Succinyl-2-L-amino-6-oxoheptanedioate + L-Glutamate (R04475, EC 2.6.1.17). Catalysed by acetylornithine/N-succinyldiaminopimelate aminotransferase: argD_1 (PspMM1_02310), argD_2 (PspMM1_36630).
7) N-Succinyl-LL-2,6-diaminoheptanedioate <=> LL-2,6-Diaminoheptanedioate. N-Succinyl-LL-2,6-diaminoheptanedioate + H2O <=> Succinate + LL-2,6-Diaminoheptanedioate (R02734, EC 3.5.1.18). Catalysed by succinyl-diaminopimelate desuccinylase: dapE_1 (PspMM1_14140), dapE_2 (PspMM1_22860).
8) LL-2,6-Diaminoheptanedioate <=> meso-2,6-Diaminoheptanedioate (R02735, EC 5.1.1.7). Catalysed by diaminopimelate epimerase: dapF (PspMM1_00980).
9) meso-2,6-Diaminoheptanedioate <=> L-Lysine. meso-2,6-Diaminoheptanedioate <=> L-Lysine + CO2 (R00451, EC 4.1.1.20). Catalysed by diaminopimelate decarboxylase: lysA (PspMM1_00990), PspMM1_01960.

## Reaction sequence 11 (genes listed for only part of it)
1) L-Aspartate <=> 4-Phospho-L-aspartate. Reaction R00480 (PspMM1_06360, lysC, thrA, metL), as in step 1 of reaction sequence 10.
2) 4-Phospho-L-aspartate <=> L-Aspartate 4-semialdehyde. Reaction R02291 (asd-2, asd), as in step 2 of reaction sequence 10.
3) L-Aspartate 4-semialdehyde <=> L-Homoserine. L-Homoserine + NAD+ <=> L-Aspartate 4-semialdehyde + NADH + H+ (R01773, EC 1.1.1.3). Catalysed by bifunctional aspartokinase / homoserine dehydrogenase 1: thrA; bifunctional aspartokinase / homoserine dehydrogenase 2: metL. Alternatively: L-Homoserine + NADP+ <=> L-Aspartate 4-semialdehyde + NADPH + H+ (R01775, EC 1.1.1.3). Catalysed by bifunctional aspartokinase / homoserine dehydrogenase 1: thrA; bifunctional aspartokinase / homoserine dehydrogenase 2: metL.
4) L-Homoserine <=> O-Succinyl-L-homoserine. Succinyl-CoA + L-Homoserine <=> CoA + O-Succinyl-L-homoserine (R01777, EC 2.3.1.46). Catalysed by homoserine O-succinyltransferase/O-acetyltransferase: metA (PspMM1_08940).
5) O-Succinyl-L-homoserine <=> L-Cystathionine. O-Succinyl-L-homoserine + L-Cysteine <=> L-Cystathionine + Succinate (R03260, EC 2.5.1.48). Catalysed by cystathionine gamma-synthase: metB (PspMM1_03200).
6) From the product of step 3: L-Homoserine <=> O-Phospho-L-homoserine. ATP + L-Homoserine <=> ADP + O-Phospho-L-homoserine (R01771, EC 2.7.1.39). Catalysed by homoserine kinase: thrB (PspMM1_07500).
7) O-Phospho-L-homoserine <=> L-Cystathionine. Reaction R13363. No gene is listed for this step.
8) L-Cystathionine <=> L-Homocysteine. L-Cystathionine + H2O <=> L-Homocysteine + Ammonia + Pyruvate (R01286, EC 4.4.1.13). Catalysed by cysteine-S-conjugate beta-lyase: PspMM1_12100.
9) L-Homocysteine <=> L-Methionine. 5-Methyltetrahydrofolate + L-Homocysteine <=> Tetrahydrofolate + L-Methionine (R00946, EC 2.1.1.13). Catalysed by 5-methyltetrahydrofolate--homocysteine methyltransferase: PspMM1_08950, PspMM1_08960. Alternatively: 5-Methyltetrahydropteroyltri-L-glutamate + L-Homocysteine <=> Tetrahydropteroyltri-L-glutamate + L-Methionine (R04405, EC 2.1.1.14). Catalysed by 5-methyltetrahydropteroyltriglutamate--homocysteine methyltransferase: metE (PspMM1_15680).

## Reaction sequence 12
1) GTP <=> 2,5-Diamino-6-(5-phospho-D-ribosylamino)pyrimidin-4(3H)-one. GTP + 4 H2O <=> Formate + 2,5-Diamino-6-(5-phospho-D-ribosylamino)pyrimidin-4(3H)-one + 2 Orthophosphate (R00425, EC 3.5.4.25). Catalysed by GTP cyclohydrolase II: ribA (PspMM1_06320); 3,4-dihydroxy 2-butanone 4-phosphate synthase / GTP cyclohydrolase II: ribB_1 (PspMM1_07560).
2) 2,5-Diamino-6-(5-phospho-D-ribosylamino)pyrimidin-4(3H)-one <=> 5-Amino-6-(5'-phosphoribosylamino)uracil. 2,5-Diamino-6-(5-phospho-D-ribosylamino)pyrimidin-4(3H)-one + H2O <=> 5-Amino-6-(5'-phosphoribosylamino)uracil + Ammonia (R03459, EC 3.5.4.26). Catalysed by diaminohydroxyphosphoribosylaminopyrimidine deaminase / 5-amino-6-(5-phosphoribosylamino)uracil reductase: PspMM1_07540.
3) 5-Amino-6-(5'-phosphoribosylamino)uracil <=> 5-Amino-6-(5'-phospho-D-ribitylamino)uracil. 5-Amino-6-(5'-phospho-D-ribitylamino)uracil + NADP+ <=> 5-Amino-6-(5'-phosphoribosylamino)uracil + NADPH + H+ (R03458, EC 1.1.1.193). Catalysed by diaminohydroxyphosphoribosylaminopyrimidine deaminase / 5-amino-6-(5-phosphoribosylamino)uracil reductase: PspMM1_07540.
4) 5-Amino-6-(5'-phospho-D-ribitylamino)uracil <=> 5-Amino-6-(1-D-ribitylamino)uracil. 5-Amino-6-(5'-phospho-D-ribitylamino)uracil + H2O <=> 5-Amino-6-(1-D-ribitylamino)uracil + Orthophosphate (R07280, EC 3.1.3.104). Catalysed by FMN hydrolase / 5-amino-6-(5-phospho-D-ribitylamino)uracil phosphatase: PspMM1_00950.
5) New starting compound: D-Ribulose 5-phosphate <=> L-3,4-Dihydroxybutan-2-one 4-phosphate. D-Ribulose 5-phosphate <=> L-3,4-Dihydroxybutan-2-one 4-phosphate + Formate (R07281, EC 4.1.99.12). Catalysed by 3,4-dihydroxy 2-butanone 4-phosphate synthase: ribB_2 (PspMM1_19740); 3,4-dihydroxy 2-butanone 4-phosphate synthase / GTP cyclohydrolase II: ribB_1.
6) 5-Amino-6-(1-D-ribitylamino)uracil + L-3,4-Dihydroxybutan-2-one 4-phosphate <=> 6,7-Dimethyl-8-(D-ribityl)lumazine. 5-Amino-6-(1-D-ribitylamino)uracil + L-3,4-Dihydroxybutan-2-one 4-phosphate <=> 6,7-Dimethyl-8-(D-ribityl)lumazine + 2 H2O + Orthophosphate (R04457, EC 2.5.1.78). Catalysed by 6,7-dimethyl-8-ribityllumazine synthase: ribH (PspMM1_07570).
7) 6,7-Dimethyl-8-(D-ribityl)lumazine <=> Riboflavin. 2 6,7-Dimethyl-8-(D-ribityl)lumazine <=> Riboflavin + 5-Amino-6-(1-D-ribitylamino)uracil (R00066, EC 2.5.1.9). Catalysed by riboflavin synthase: PspMM1_07550, ribC (PspMM1_17940).
8) Riboflavin <=> FMN. ATP + Riboflavin <=> ADP + FMN (R00549, EC 2.7.1.26). Catalysed by riboflavin kinase / FMN adenylyltransferase: ribF (PspMM1_22760).
9) FMN <=> FAD. ATP + FMN <=> Diphosphate + FAD (R00161, EC 2.7.7.2). Catalysed by riboflavin kinase / FMN adenylyltransferase: ribF.

## Reaction sequence 13
1) L-Leucine <=> 4-Methyl-2-oxopentanoate. L-Leucine + 2-Oxoglutarate <=> 4-Methyl-2-oxopentanoate + L-Glutamate (R01090, EC 2.6.1.42). Catalysed by branched-chain amino acid aminotransferase: PspMM1_19090.
2) 4-Methyl-2-oxopentanoate + Enzyme N6-(lipoyl)lysine => [Dihydrolipoyllysine-residue (2-methylpropanoyl)transferase] S-(3-methylbutanoyl)dihydrolipoyllysine. 4-Methyl-2-oxopentanoate + Thiamin diphosphate <=> 3-Methyl-1-hydroxybutyl-ThPP + CO2 (R07601, EC 1.2.4.4). Catalysed by 2-oxoisovalerate dehydrogenase E1 component subunit alpha: bkdA1 (PspMM1_16870); 2-oxoisovalerate dehydrogenase E1 component subunit beta: bkdA2 (PspMM1_16860). Then: 3-Methyl-1-hydroxybutyl-ThPP + Enzyme N6-(lipoyl)lysine <=> [Dihydrolipoyllysine-residue (2-methylpropanoyl)transferase] S-(3-methylbutanoyl)dihydrolipoyllysine + Thiamin diphosphate (R07602, EC 1.2.4.4). Catalysed by 2-oxoisovalerate dehydrogenase E1 component subunit alpha: bkdA1; 2-oxoisovalerate dehydrogenase E1 component subunit beta: bkdA2.
3) [Dihydrolipoyllysine-residue (2-methylpropanoyl)transferase] S-(3-methylbutanoyl)dihydrolipoyllysine <=> 3-Methylbutanoyl-CoA + Enzyme N6-(dihydrolipoyl)lysine. 3-Methylbutanoyl-CoA + Enzyme N6-(dihydrolipoyl)lysine <=> CoA + [Dihydrolipoyllysine-residue (2-methylpropanoyl)transferase] S-(3-methylbutanoyl)dihydrolipoyllysine (R04097, EC 2.3.1.168). Catalysed by 2-oxoisovalerate dehydrogenase E2 component (dihydrolipoyl transacylase): bkdB (PspMM1_16850).
4) Enzyme N6-(dihydrolipoyl)lysine <=> Enzyme N6-(lipoyl)lysine. Reaction R07618 (PspMM1_23840, lpdA), as in step 6 of reaction sequence 3.
5) From the product of step 3: 3-Methylbutanoyl-CoA <=> 3-Methylcrotonyl-CoA. 3-Methylbutanoyl-CoA + FAD <=> 3-Methylcrotonyl-CoA + FADH2 (R04095, EC 1.3.8.4, 1.3.8.7). Catalysed by acyl-CoA dehydrogenase: PspMM1_38950; isovaleryl-CoA dehydrogenase: liuA (PspMM1_15460).
6) 3-Methylcrotonyl-CoA <=> 3-Methylglutaconyl-CoA. ATP + 3-Methylcrotonyl-CoA + HCO3- <=> ADP + Orthophosphate + 3-Methylglutaconyl-CoA (R04138, EC 6.4.1.4). Catalysed by 3-methylcrotonyl-CoA carboxylase alpha subunit: liuD (PspMM1_15430); 3-methylcrotonyl-CoA carboxylase beta subunit: liuB (PspMM1_15450).
7) 3-Methylglutaconyl-CoA <=> (S)-3-Hydroxy-3-methylglutaryl-CoA. (S)-3-Hydroxy-3-methylglutaryl-CoA <=> 3-Methylglutaconyl-CoA + H2O (R02085, EC 4.2.1.18). Catalysed by methylglutaconyl-CoA hydratase: PspMM1_15440.
8) (S)-3-Hydroxy-3-methylglutaryl-CoA <=> Acetoacetate. (S)-3-Hydroxy-3-methylglutaryl-CoA <=> Acetyl-CoA + Acetoacetate (R01360, EC 4.1.3.4). Catalysed by hydroxymethylglutaryl-CoA lyase: PspMM1_15420.

## Reaction sequence 14
1) Chorismate <=> 4-Hydroxybenzoate. 4-Hydroxybenzoate + Pyruvate <=> Chorismate (R01302, EC 4.1.3.40). Catalysed by chorismate lyase: PspMM1_07960.
2) 4-Hydroxybenzoate + all-trans-Polyprenyl diphosphate <=> 4-Hydroxy-3-polyprenylbenzoate. all-trans-Polyprenyl diphosphate + 4-Hydroxybenzoate <=> 4-Hydroxy-3-polyprenylbenzoate + Diphosphate (R05000, EC 2.5.1.39). Catalysed by 4-hydroxybenzoate polyprenyltransferase: ubiA (PspMM1_07970).
3) 4-Hydroxy-3-polyprenylbenzoate <=> 2-Polyprenylphenol. 2-Polyprenylphenol + CO2 <=> 4-Hydroxy-3-polyprenylbenzoate (R04985, EC 4.1.1.98). Catalysed by 4-hydroxy-3-polyprenylbenzoate decarboxylase: ubiD (PspMM1_01110); flavin prenyltransferase: ubiX (PspMM1_08090).
4) 2-Polyprenylphenol <=> 2-Polyprenyl-6-hydroxyphenol. 2-Polyprenylphenol + NADPH + H+ + Oxygen <=> 2-Polyprenyl-6-hydroxyphenol + NADP+ + H2O (R08768, EC 1.14.13.240). Catalysed by 2-polyprenylphenol 6-hydroxylase: PspMM1_06670.
5) 2-Polyprenyl-6-hydroxyphenol <=> 2-Polyprenyl-6-methoxyphenol. 2-Polyprenyl-6-hydroxyphenol + S-Adenosyl-L-methionine <=> 2-Polyprenyl-6-methoxyphenol + S-Adenosyl-L-homocysteine (R08769, EC 2.1.1.222). Catalysed by 2-polyprenyl-6-hydroxyphenyl methylase / 3-demethylubiquinone-9 3-methyltransferase: ubiG (PspMM1_15120).
6) 2-Polyprenyl-6-methoxyphenol <=> 2-Methoxy-6-all-trans-polyprenyl-1,4-benzoquinol. 2-Polyprenyl-6-methoxyphenol + Oxygen <=> 2-Methoxy-6-all-trans-polyprenyl-1,4-benzoquinol + H2O (R12658, EC 1.14.13.-). Catalysed by 2-octaprenyl-6-methoxyphenol hydroxylase: PspMM1_06660.
7) 2-Methoxy-6-all-trans-polyprenyl-1,4-benzoquinol <=> 5-Methoxy-2-methyl-3-(all-trans-polyprenyl)benzene-1,4-diol. S-Adenosyl-L-methionine + 2-Methoxy-6-all-trans-polyprenyl-1,4-benzoquinol <=> S-Adenosyl-L-homocysteine + 5-Methoxy-2-methyl-3-(all-trans-polyprenyl)benzene-1,4-diol (R09737, EC 2.1.1.201). Catalysed by demethylmenaquinone methyltransferase / 2-methoxy-6-polyprenyl-1,4-benzoquinol methylase: ubiE (PspMM1_31250).
8) 5-Methoxy-2-methyl-3-(all-trans-polyprenyl)benzene-1,4-diol <=> 3-Demethylubiquinol. 5-Methoxy-2-methyl-3-(all-trans-polyprenyl)benzene-1,4-diol + Reduced acceptor + Oxygen <=> 3-Demethylubiquinol + Acceptor + H2O (R12067, EC 1.14.99.60). Catalysed by 3-demethoxyubiquinol 3-hydroxylase: PspMM1_21630.
9) 3-Demethylubiquinol <=> Ubiquinol. S-Adenosyl-L-methionine + 3-Demethylubiquinol <=> S-Adenosyl-L-homocysteine + Ubiquinol (R12657, EC 2.1.1.64). Catalysed by 2-polyprenyl-6-hydroxyphenyl methylase / 3-demethylubiquinone-9 3-methyltransferase: ubiG.

## Reaction sequence 15
1) ADP <=> dADP. dADP + Thioredoxin disulfide + H2O <=> Thioredoxin + ADP (R02017, EC 1.17.4.1). Catalysed by ribonucleoside-diphosphate reductase alpha chain: PspMM1_15100; ribonucleoside-diphosphate reductase beta chain: PspMM1_15090.
2) dADP <=> dATP. ATP + dADP <=> ADP + dATP (R01137, EC 2.7.4.6). Catalysed by nucleoside-diphosphate kinase: ndk (PspMM1_32950).
3) New starting compound: GDP <=> dGDP. dGDP + Thioredoxin disulfide + H2O <=> GDP + Thioredoxin (R02019, EC 1.17.4.1). Catalysed by ribonucleoside-diphosphate reductase alpha chain: PspMM1_15100; ribonucleoside-diphosphate reductase beta chain: PspMM1_15090.
4) dGDP <=> dGTP. ATP + dGDP <=> ADP + dGTP (R01857, EC 2.7.4.6). Catalysed by nucleoside-diphosphate kinase: ndk.
5) New starting compound: CDP <=> dCDP. dCDP + Thioredoxin disulfide + H2O <=> Thioredoxin + CDP (R02024, EC 1.17.4.1). Catalysed by ribonucleoside-diphosphate reductase alpha chain: PspMM1_15100; ribonucleoside-diphosphate reductase beta chain: PspMM1_15090.
6) dCDP <=> dCTP. ATP + dCDP <=> ADP + dCTP (R02326, EC 2.7.4.6). Catalysed by nucleoside-diphosphate kinase: ndk.
7) New starting compound: UDP <=> dUDP. dUDP + Thioredoxin disulfide + H2O <=> Thioredoxin + UDP (R02018, EC 1.17.4.1). Catalysed by ribonucleoside-diphosphate reductase alpha chain: PspMM1_15100; ribonucleoside-diphosphate reductase beta chain: PspMM1_15090.
8) dUDP <=> dUTP. ATP + dUDP <=> ADP + dUTP (R02331, EC 2.7.4.6). Catalysed by nucleoside-diphosphate kinase: ndk.

## Reaction sequence 16
1) Oxaloacetate <=> Phosphoenolpyruvate. ATP + Oxaloacetate <=> ADP + Phosphoenolpyruvate + CO2 (R00341, EC 4.1.1.49). Catalysed by phosphoenolpyruvate carboxykinase (ATP): pckA (PspMM1_29630).
2) Phosphoenolpyruvate <=> 2-Phospho-D-glycerate. 2-Phospho-D-glycerate <=> Phosphoenolpyruvate + H2O (R00658, EC 4.2.1.11). Catalysed by enolase 1/2/3: eno (PspMM1_23990).
3) 2-Phospho-D-glycerate <=> 3-Phospho-D-glycerate (R01518, EC 5.4.2.12). Catalysed by 2,3-bisphosphoglycerate-independent phosphoglycerate mutase: gpmI (PspMM1_28300).
4) 3-Phospho-D-glycerate <=> 3-Phospho-D-glyceroyl phosphate. ATP + 3-Phospho-D-glycerate <=> ADP + 3-Phospho-D-glyceroyl phosphate (R01512, EC 2.7.2.3). Catalysed by phosphoglycerate kinase: pgk (PspMM1_25500).
5) 3-Phospho-D-glyceroyl phosphate <=> D-Glyceraldehyde 3-phosphate. D-Glyceraldehyde 3-phosphate + Orthophosphate + NAD+ <=> 3-Phospho-D-glyceroyl phosphate + NADH + H+ (R01061, EC 1.2.1.12). Catalysed by glyceraldehyde 3-phosphate dehydrogenase (phosphorylating): gapB (PspMM1_12320), gapA_1 (PspMM1_14480).
6) D-Glyceraldehyde 3-phosphate <=> Glycerone phosphate (R01015, EC 5.3.1.1). Catalysed by triosephosphate isomerase (TIM): tpiA (PspMM1_09900).
7) Glycerone phosphate + D-Glyceraldehyde 3-phosphate <=> D-Fructose 1,6-bisphosphate. D-Fructose 1,6-bisphosphate <=> Glycerone phosphate + D-Glyceraldehyde 3-phosphate (R01068, EC 4.1.2.13). Catalysed by fructose-bisphosphate aldolase, class II: PspMM1_21130, fba (PspMM1_25490), PspMM1_38340.
8) D-Fructose 1,6-bisphosphate <=> D-Fructose 6-phosphate. D-Fructose 1,6-bisphosphate + H2O <=> D-Fructose 6-phosphate + Orthophosphate (R00762, EC 3.1.3.11). Catalysed by fructose-1,6-bisphosphatase I: fbp_1 (PspMM1_21120), fbp_2 (PspMM1_27560), fbp_3 (PspMM1_38330).

## Reaction sequence 17
1) L-Glutamyl-tRNA(Glu) <=> (S)-4-Amino-5-oxopentanoate. Reaction R04109 (hemA), as in step 2 of reaction sequence 8.
2) (S)-4-Amino-5-oxopentanoate <=> 5-Aminolevulinate. Reaction R02272 (hemL), as in step 3 of reaction sequence 8.
3) 5-Aminolevulinate <=> Porphobilinogen. Reaction R00036 (hemB), as in step 4 of reaction sequence 8.
4) Porphobilinogen <=> Hydroxymethylbilane. Reaction R00084 (hemC), as in step 5 of reaction sequence 8.
5) Hydroxymethylbilane <=> Uroporphyrinogen III. Reaction R03165 (PspMM1_01050), as in step 6 of reaction sequence 8.
6) Uroporphyrinogen III <=> Precorrin 2. 2 S-Adenosyl-L-methionine + Uroporphyrinogen III <=> 2 S-Adenosyl-L-homocysteine + Precorrin 2 (R03194, EC 2.1.1.107). Catalysed by uroporphyrin-III C-methyltransferase / precorrin-2 dehydrogenase / sirohydrochlorin ferrochelatase: cysG2 (PspMM1_02450), PspMM1_18610; uroporphyrinogen III methyltransferase / synthase: PspMM1_01050.
7) Precorrin 2 <=> Sirohydrochlorin. Precorrin 2 + NAD+ <=> Sirohydrochlorin + NADH + H+ (R03947, EC 1.3.1.76). Catalysed by uroporphyrin-III C-methyltransferase / precorrin-2 dehydrogenase / sirohydrochlorin ferrochelatase: cysG2, PspMM1_18610.
8) Sirohydrochlorin <=> Siroheme. Siroheme + 2 H+ <=> Fe2+ + Sirohydrochlorin (R02864, EC 4.99.1.4). Catalysed by uroporphyrin-III C-methyltransferase / precorrin-2 dehydrogenase / sirohydrochlorin ferrochelatase: cysG2, PspMM1_18610.

## Reaction sequence 18
1) Oxaloacetate + Propanoyl-CoA <=> 2-Methylcitrate. 2-Methylcitrate + CoA <=> Propanoyl-CoA + Oxaloacetate + H2O (R00931, EC 2.3.3.5). Catalysed by 2-methylcitrate synthase: prpC.
2) 2-Methylcitrate <=> 2-Methyl-trans-aconitate. 2-Methylcitrate <=> 2-Methyl-trans-aconitate + H2O (R11263, EC 4.2.1.117). Catalysed by 2-methylcitrate dehydratase (2-methyl-trans-aconitate forming): acnD (PspMM1_13750).
3) 2-Methyl-trans-aconitate <=> (Z)-But-2-ene-1,2,3-tricarboxylate (R11264, EC 5.3.3.-). Catalysed by 2-methylaconitate isomerase: PspMM1_13760.
4) (Z)-But-2-ene-1,2,3-tricarboxylate <=> (2S,3R)-3-Hydroxybutane-1,2,3-tricarboxylate. (2S,3R)-3-Hydroxybutane-1,2,3-tricarboxylate <=> (Z)-But-2-ene-1,2,3-tricarboxylate + H2O (R04425, EC 4.2.1.99). Catalysed by aconitate hydratase 2 / 2-methylisocitrate dehydratase: PspMM1_02020; aconitate hydratase A / 2-methylisocitrate dehydratase: PspMM1_01750.
5) (2S,3R)-3-Hydroxybutane-1,2,3-tricarboxylate <=> Succinate. (2S,3R)-3-Hydroxybutane-1,2,3-tricarboxylate <=> Pyruvate + Succinate (R00409, EC 4.1.3.30). Catalysed by isocitrate/methylisocitrate lyase: PspMM1_39260; methylisocitrate lyase: prpB (PspMM1_13730).
6) Succinate <=> Fumarate. Reaction R02164 (sdhA, sdhB, sdhC, sdhD), as in step 8 of reaction sequence 3.
7) Fumarate <=> (S)-Malate. Reaction R01082 (PspMM1_20400, fumC), as in step 9 of reaction sequence 3.
8) (S)-Malate <=> Oxaloacetate. Reaction R00342 (mdh), as in step 10 of reaction sequence 3.

This pathway is Metabolic pathways - Pseudoalteromonas sp. MM1.
KEGG pathway psmm01100
